Pathway: Biosynthesis of secondary metabolites - Pseudomonas fluorescens Pf0-1 (part 1 of 3)
KEGG pathway pfo01110
Organism: Pseudomonas fluorescens Pf0-1 (Prokaryotes > Bacteria > other Gammaproteobacteria > Pseudomonas)
Derived from the reference map by orthology, which does not show that the pathway is active here.
Class: Pathway map

Valine/isoleucine biosynthesis, pyruvate => valine / 2-oxobutanoate => isoleucine (module M00019, complete in this genome):
Step 1: Pyruvate <=> (S)-2-Acetolactate. (S)-2-Acetolactate + CO2 <=> 2 Pyruvate (R00226, EC 2.2.1.6). Catalysed by acetolactate synthase I/II/III large subunit: Pfl01_4471, ilvI (Pfl01_4788); acetolactate synthase I/III small subunit: ilvH (Pfl01_4787).
Step 2: (S)-2-Acetolactate <=> 3-Hydroxy-3-methyl-2-oxobutanoic acid (R05071, EC 1.1.1.86). Catalysed by ketol-acid reductoisomerase: ilvC (Pfl01_4786).
Step 3: 3-Hydroxy-3-methyl-2-oxobutanoic acid <=> (R)-2,3-Dihydroxy-3-methylbutanoate. (R)-2,3-Dihydroxy-3-methylbutanoate + NADP+ <=> 3-Hydroxy-3-methyl-2-oxobutanoic acid + NADPH + H+ (R04440, EC 1.1.1.86). Catalysed by ketol-acid reductoisomerase: ilvC.
- Alternative to steps 2-3: (S)-2-Acetolactate => (R)-2,3-Dihydroxy-3-methylbutanoate. (R)-2,3-Dihydroxy-3-methylbutanoate + NADP+ <=> (S)-2-Acetolactate + NADPH + H+ (R04439, EC 1.1.1.86). Catalysed by ketol-acid reductoisomerase: ilvC.
Step 4: (R)-2,3-Dihydroxy-3-methylbutanoate <=> 3-Methyl-2-oxobutanoic acid. (R)-2,3-Dihydroxy-3-methylbutanoate <=> 3-Methyl-2-oxobutanoic acid + H2O (R04441, EC 4.2.1.9). Catalysed by dihydroxy-acid dehydratase: ilvD (Pfl01_5358).
Step 5: 3-Methyl-2-oxobutanoic acid <=> L-Valine. L-Valine + 2-Oxoglutarate <=> 3-Methyl-2-oxobutanoic acid + L-Glutamate (R01214, EC 2.6.1.42). Catalysed by branched-chain amino acid aminotransferase: Pfl01_3467.
Step 6: New starting compound: 2-Oxobutanoate <=> (S)-2-Aceto-2-hydroxybutanoate. Pyruvate + 2-Oxobutanoate <=> (S)-2-Aceto-2-hydroxybutanoate + CO2 (R08648, EC 2.2.1.6). Catalysed by acetolactate synthase I/II/III large subunit: Pfl01_4471, ilvI; acetolactate synthase I/III small subunit: ilvH.
Step 7: (S)-2-Aceto-2-hydroxybutanoate <=> (R)-3-Hydroxy-3-methyl-2-oxopentanoate (R05069, EC 1.1.1.86). Catalysed by ketol-acid reductoisomerase: ilvC.
Step 8: (R)-3-Hydroxy-3-methyl-2-oxopentanoate <=> (R)-2,3-Dihydroxy-3-methylpentanoate. (R)-2,3-Dihydroxy-3-methylpentanoate + NADP+ <=> (R)-3-Hydroxy-3-methyl-2-oxopentanoate + NADPH + H+ (R05068, EC 1.1.1.86). Catalysed by ketol-acid reductoisomerase: ilvC.
Step 9: (R)-2,3-Dihydroxy-3-methylpentanoate <=> (S)-3-Methyl-2-oxopentanoic acid. (R)-2,3-Dihydroxy-3-methylpentanoate <=> (S)-3-Methyl-2-oxopentanoic acid + H2O (R05070, EC 4.2.1.9). Catalysed by dihydroxy-acid dehydratase: ilvD.
Step 10: (S)-3-Methyl-2-oxopentanoic acid <=> L-Isoleucine. L-Isoleucine + 2-Oxoglutarate <=> (S)-3-Methyl-2-oxopentanoic acid + L-Glutamate (R02199, EC 2.6.1.42). Catalysed by branched-chain amino acid aminotransferase: Pfl01_3467.

Histidine biosynthesis, PRPP => histidine (module M00026, complete in this genome):
Step 1: 5-Phospho-alpha-D-ribose 1-diphosphate <=> 1-(5-Phospho-D-ribosyl)-ATP. 1-(5-Phospho-D-ribosyl)-ATP + Diphosphate <=> ATP + 5-Phospho-alpha-D-ribose 1-diphosphate (R01071, EC 2.4.2.17). Catalysed by ATP phosphoribosyltransferase: Pfl01_0870; ATP phosphoribosyltransferase regulatory subunit: Pfl01_0527.
Step 2: 1-(5-Phospho-D-ribosyl)-ATP <=> Phosphoribosyl-AMP. 1-(5-Phospho-D-ribosyl)-ATP + H2O <=> Phosphoribosyl-AMP + Diphosphate (R04035, EC 3.6.1.31). Catalysed by phosphoribosyl-ATP pyrophosphohydrolase: Pfl01_0383.
Step 3: Phosphoribosyl-AMP <=> 5-(5-Phospho-D-ribosylaminoformimino)-1-(5-phosphoribosyl)-imidazole-4-carboxamide. Phosphoribosyl-AMP + H2O <=> 5-(5-Phospho-D-ribosylaminoformimino)-1-(5-phosphoribosyl)-imidazole-4-carboxamide (R04037, EC 3.5.4.19). Catalysed by phosphoribosyl-AMP cyclohydrolase: Pfl01_0384.
Step 4: 5-(5-Phospho-D-ribosylaminoformimino)-1-(5-phosphoribosyl)-imidazole-4-carboxamide <=> N-(5'-Phospho-D-1'-ribulosylformimino)-5-amino-1-(5''-phospho-D-ribosyl)-4-imidazolecarboxamide (R04640, EC 5.3.1.16). Catalysed by phosphoribosylformimino-5-aminoimidazole carboxamide ribotide isomerase: Pfl01_0326.
Step 5: N-(5'-Phospho-D-1'-ribulosylformimino)-5-amino-1-(5''-phospho-D-ribosyl)-4-imidazolecarboxamide <=> D-erythro-1-(Imidazol-4-yl)glycerol 3-phosphate. N-(5'-Phospho-D-1'-ribulosylformimino)-5-amino-1-(5''-phospho-D-ribosyl)-4-imidazolecarboxamide + L-Glutamine <=> D-erythro-1-(Imidazol-4-yl)glycerol 3-phosphate + 1-(5'-Phosphoribosyl)-5-amino-4-imidazolecarboxamide + L-Glutamate (R04558, EC 4.3.2.10). Catalysed by imidazole glycerol-phosphate synthase subunit HisF: Pfl01_0327; imidazole glycerol-phosphate synthase subunit HisH: Pfl01_0324.
Step 6: D-erythro-1-(Imidazol-4-yl)glycerol 3-phosphate <=> 3-(Imidazol-4-yl)-2-oxopropyl phosphate. D-erythro-1-(Imidazol-4-yl)glycerol 3-phosphate <=> 3-(Imidazol-4-yl)-2-oxopropyl phosphate + H2O (R03457, EC 4.2.1.19). Catalysed by imidazoleglycerol-phosphate dehydratase: Pfl01_0323.
Step 7: 3-(Imidazol-4-yl)-2-oxopropyl phosphate <=> L-Histidinol phosphate. L-Histidinol phosphate + 2-Oxoglutarate <=> 3-(Imidazol-4-yl)-2-oxopropyl phosphate + L-Glutamate (R03243, EC 2.6.1.9). Catalysed by histidinol-phosphate aminotransferase: Pfl01_0872, hisC1 (Pfl01_4075).
Step 8: L-Histidinol phosphate <=> L-Histidinol. L-Histidinol phosphate + H2O <=> L-Histidinol + Orthophosphate (R03013, EC 3.1.3.15). Catalysed by histidinol-phosphatase: Pfl01_2956.
Step 9: L-Histidinol <=> L-Histidinal. L-Histidinol + NAD+ <=> L-Histidinal + NADH + H+ (R03012, EC 1.1.1.23). Catalysed by histidinol dehydrogenase: Pfl01_0871.
Step 10: L-Histidinal <=> L-Histidine. L-Histidinal + H2O + NAD+ <=> L-Histidine + NADH + H+ (R01163, EC 1.1.1.23). Catalysed by histidinol dehydrogenase: Pfl01_0871.

Heme biosynthesis, plants and bacteria, glutamate => heme (module M00121, complete in this genome):
Step 1: L-Glutamate <=> L-Glutamyl-tRNA(Glu). tRNA(Glu) + L-Glutamate + ATP <=> L-Glutamyl-tRNA(Glu) + Diphosphate + AMP (R05578, EC 6.1.1.17). Catalysed by glutamyl-tRNA synthetase: Pfl01_1878.
Step 2: L-Glutamyl-tRNA(Glu) <=> (S)-4-Amino-5-oxopentanoate. L-Glutamyl-tRNA(Glu) + NADPH + H+ <=> (S)-4-Amino-5-oxopentanoate + tRNA(Glu) + NADP+ (R04109, EC 1.2.1.70). Catalysed by glutamyl-tRNA reductase: hemA (Pfl01_4749).
Step 3: (S)-4-Amino-5-oxopentanoate <=> 5-Aminolevulinate. 5-Aminolevulinate <=> (S)-4-Amino-5-oxopentanoate (R02272, EC 5.4.3.8). Catalysed by glutamate-1-semialdehyde 2,1-aminomutase: hemL (Pfl01_4947).
Step 4: 5-Aminolevulinate <=> Porphobilinogen. 2 5-Aminolevulinate <=> Porphobilinogen + 2 H2O (R00036, EC 4.2.1.24). Catalysed by porphobilinogen synthase: hemB (Pfl01_3751), hemB (Pfl01_5465).
Step 5: Porphobilinogen <=> Hydroxymethylbilane. 4 Porphobilinogen + H2O <=> Hydroxymethylbilane + 4 Ammonia (R00084, EC 2.5.1.61). Catalysed by hydroxymethylbilane synthase: hemC (Pfl01_5487).
Step 6: Hydroxymethylbilane <=> Uroporphyrinogen III. Hydroxymethylbilane <=> Uroporphyrinogen III + H2O (R03165, EC 4.2.1.75). Catalysed by uroporphyrinogen-III synthase: hemD (Pfl01_5486).
Step 7: Uroporphyrinogen III <=> Coproporphyrinogen III. Uroporphyrinogen III <=> Coproporphyrinogen III + 4 CO2 (R03197, EC 4.1.1.37). Catalysed by uroporphyrinogen decarboxylase: Pfl01_0415.
Step 8: Coproporphyrinogen III <=> Protoporphyrinogen IX. Coproporphyrinogen III + Oxygen <=> Protoporphyrinogen IX + 2 CO2 + 2 H2O (R03220, EC 1.3.3.3). Catalysed by coproporphyrinogen III oxidase: Pfl01_0022. Alternatively: Coproporphyrinogen III + 2 S-Adenosyl-L-methionine <=> Protoporphyrinogen IX + 2 CO2 + 2 L-Methionine + 2 5'-Deoxyadenosine (R06895, EC 1.3.98.3). Catalysed by oxygen-independent coproporphyrinogen III oxidase: Pfl01_1813.
Step 9: Protoporphyrinogen IX => Protoporphyrin. Protoporphyrinogen IX + 3 Acceptor <=> Protoporphyrin + 3 Reduced acceptor (R12605, EC 1.3.99.-). Catalysed by protoporphyrinogen IX oxidase: Pfl01_5103.
Step 10: Protoporphyrin <=> Heme. Protoporphyrin + Fe2+ <=> Heme + 2 H+ (R00310, EC 4.98.1.1). Catalysed by protoporphyrin/coproporphyrin ferrochelatase: Pfl01_4730.

Riboflavin biosynthesis, plants and bacteria, GTP => riboflavin/FMN/FAD (module M00125, complete in this genome):
Step 1: GTP <=> 2,5-Diamino-6-(5-phospho-D-ribosylamino)pyrimidin-4(3H)-one. GTP + 4 H2O <=> Formate + 2,5-Diamino-6-(5-phospho-D-ribosylamino)pyrimidin-4(3H)-one + 2 Orthophosphate (R00425, EC 3.5.4.25). Catalysed by GTP cyclohydrolase II: ribA (Pfl01_5011); 3,4-dihydroxy 2-butanone 4-phosphate synthase / GTP cyclohydrolase II: Pfl01_3240, ribB (Pfl01_5017).
Step 2: 2,5-Diamino-6-(5-phospho-D-ribosylamino)pyrimidin-4(3H)-one <=> 5-Amino-6-(5'-phosphoribosylamino)uracil. 2,5-Diamino-6-(5-phospho-D-ribosylamino)pyrimidin-4(3H)-one + H2O <=> 5-Amino-6-(5'-phosphoribosylamino)uracil + Ammonia (R03459, EC 3.5.4.26). Catalysed by diaminohydroxyphosphoribosylaminopyrimidine deaminase / 5-amino-6-(5-phosphoribosylamino)uracil reductase: ribD (Pfl01_5019).
Step 3: 5-Amino-6-(5'-phosphoribosylamino)uracil <=> 5-Amino-6-(5'-phospho-D-ribitylamino)uracil. 5-Amino-6-(5'-phospho-D-ribitylamino)uracil + NADP+ <=> 5-Amino-6-(5'-phosphoribosylamino)uracil + NADPH + H+ (R03458, EC 1.1.1.193). Catalysed by diaminohydroxyphosphoribosylaminopyrimidine deaminase / 5-amino-6-(5-phosphoribosylamino)uracil reductase: ribD.
Step 4: 5-Amino-6-(5'-phospho-D-ribitylamino)uracil <=> 5-Amino-6-(1-D-ribitylamino)uracil. 5-Amino-6-(5'-phospho-D-ribitylamino)uracil + H2O <=> 5-Amino-6-(1-D-ribitylamino)uracil + Orthophosphate (R07280, EC 3.1.3.104). Catalysed by FMN hydrolase / 5-amino-6-(5-phospho-D-ribitylamino)uracil phosphatase: Pfl01_5502.
Step 5: New starting compound: D-Ribulose 5-phosphate <=> L-3,4-Dihydroxybutan-2-one 4-phosphate. D-Ribulose 5-phosphate <=> L-3,4-Dihydroxybutan-2-one 4-phosphate + Formate (R07281, EC 4.1.99.12). Catalysed by 3,4-dihydroxy 2-butanone 4-phosphate synthase / GTP cyclohydrolase II: Pfl01_3240, ribB.
Step 6: 5-Amino-6-(1-D-ribitylamino)uracil + L-3,4-Dihydroxybutan-2-one 4-phosphate <=> 6,7-Dimethyl-8-(D-ribityl)lumazine. 5-Amino-6-(1-D-ribitylamino)uracil + L-3,4-Dihydroxybutan-2-one 4-phosphate <=> 6,7-Dimethyl-8-(D-ribityl)lumazine + 2 H2O + Orthophosphate (R04457, EC 2.5.1.78). Catalysed by 6,7-dimethyl-8-ribityllumazine synthase: ribH (Pfl01_4278), ribH (Pfl01_5016).
Step 7: 6,7-Dimethyl-8-(D-ribityl)lumazine <=> Riboflavin. 2 6,7-Dimethyl-8-(D-ribityl)lumazine <=> Riboflavin + 5-Amino-6-(1-D-ribitylamino)uracil (R00066, EC 2.5.1.9). Catalysed by riboflavin synthase: ribE (Pfl01_5018).
Step 8: Riboflavin <=> FMN. ATP + Riboflavin <=> ADP + FMN (R00549, EC 2.7.1.26). Catalysed by riboflavin kinase / FMN adenylyltransferase: ribF (Pfl01_4853).
Step 9: FMN <=> FAD. ATP + FMN <=> Diphosphate + FAD (R00161, EC 2.7.7.2). Catalysed by riboflavin kinase / FMN adenylyltransferase: ribF.

Ubiquinone biosynthesis, prokaryotes, chorismate (+ polyprenyl-PP) => ubiquinol (module M00117, complete in this genome):
Step 1: Chorismate <=> 4-Hydroxybenzoate. 4-Hydroxybenzoate + Pyruvate <=> Chorismate (R01302, EC 4.1.3.40). Catalysed by chorismate lyase: Pfl01_0710, ubiC (Pfl01_5603).
Step 2: 4-Hydroxybenzoate + all-trans-Polyprenyl diphosphate <=> 4-Hydroxy-3-polyprenylbenzoate. all-trans-Polyprenyl diphosphate + 4-Hydroxybenzoate <=> 4-Hydroxy-3-polyprenylbenzoate + Diphosphate (R05000, EC 2.5.1.39). Catalysed by 4-hydroxybenzoate polyprenyltransferase: ubiA (Pfl01_5604).
Step 3: 4-Hydroxy-3-polyprenylbenzoate <=> 2-Polyprenylphenol. 2-Polyprenylphenol + CO2 <=> 4-Hydroxy-3-polyprenylbenzoate (R04985, EC 4.1.1.98). Catalysed by 4-hydroxy-3-polyprenylbenzoate decarboxylase: yigC (Pfl01_5454); flavin prenyltransferase: Pfl01_3431, ubiX (Pfl01_4986).
Step 4: 2-Polyprenylphenol <=> 2-Polyprenyl-6-hydroxyphenol. 2-Polyprenylphenol + NADPH + H+ + Oxygen <=> 2-Polyprenyl-6-hydroxyphenol + NADP+ + H2O (R08768, EC 1.14.13.240). Catalysed by 2-polyprenylphenol 6-hydroxylase: visC (Pfl01_5431).
Step 5: 2-Polyprenyl-6-hydroxyphenol <=> 2-Polyprenyl-6-methoxyphenol. 2-Polyprenyl-6-hydroxyphenol + S-Adenosyl-L-methionine <=> 2-Polyprenyl-6-methoxyphenol + S-Adenosyl-L-homocysteine (R08769, EC 2.1.1.222). Catalysed by 2-polyprenyl-6-hydroxyphenyl methylase / 3-demethylubiquinone-9 3-methyltransferase: ubiG (Pfl01_4081).
Step 6: 2-Polyprenyl-6-methoxyphenol <=> 2-Methoxy-6-all-trans-polyprenyl-1,4-benzoquinol. 2-Polyprenyl-6-methoxyphenol + Oxygen <=> 2-Methoxy-6-all-trans-polyprenyl-1,4-benzoquinol + H2O (R12658, EC 1.14.13.-). Catalysed by 2-octaprenyl-6-methoxyphenol hydroxylase: ubiH (Pfl01_5433).
Step 7: 2-Methoxy-6-all-trans-polyprenyl-1,4-benzoquinol <=> 5-Methoxy-2-methyl-3-(all-trans-polyprenyl)benzene-1,4-diol. S-Adenosyl-L-methionine + 2-Methoxy-6-all-trans-polyprenyl-1,4-benzoquinol <=> S-Adenosyl-L-homocysteine + 5-Methoxy-2-methyl-3-(all-trans-polyprenyl)benzene-1,4-diol (R09737, EC 2.1.1.201). Catalysed by demethylmenaquinone methyltransferase / 2-methoxy-6-polyprenyl-1,4-benzoquinol methylase: Pfl01_0387.
Step 8: 5-Methoxy-2-methyl-3-(all-trans-polyprenyl)benzene-1,4-diol <=> 3-Demethylubiquinol. 5-Methoxy-2-methyl-3-(all-trans-polyprenyl)benzene-1,4-diol + Reduced acceptor + Oxygen <=> 3-Demethylubiquinol + Acceptor + H2O (R12067, EC 1.14.99.60). Catalysed by 3-demethoxyubiquinol 3-hydroxylase: Pfl01_5108.
Step 9: 3-Demethylubiquinol <=> Ubiquinol. S-Adenosyl-L-methionine + 3-Demethylubiquinol <=> S-Adenosyl-L-homocysteine + Ubiquinol (R12657, EC 2.1.1.64). Catalysed by 2-polyprenyl-6-hydroxyphenyl methylase / 3-demethylubiquinone-9 3-methyltransferase: ubiG.

Siroheme biosynthesis, glutamyl-tRNA => siroheme (module M00846, complete in this genome):
Step 1: L-Glutamyl-tRNA(Glu) <=> (S)-4-Amino-5-oxopentanoate. Reaction R04109 (hemA), as in step 2 of module M00121.
Step 2: (S)-4-Amino-5-oxopentanoate <=> 5-Aminolevulinate. Reaction R02272 (hemL), as in step 3 of module M00121.
Step 3: 5-Aminolevulinate <=> Porphobilinogen. Reaction R00036 (hemB), as in step 4 of module M00121.
Step 4: Porphobilinogen <=> Hydroxymethylbilane. Reaction R00084 (hemC), as in step 5 of module M00121.
Step 5: Hydroxymethylbilane <=> Uroporphyrinogen III. Reaction R03165 (hemD), as in step 6 of module M00121.
Step 6: Uroporphyrinogen III <=> Precorrin 2. 2 S-Adenosyl-L-methionine + Uroporphyrinogen III <=> 2 S-Adenosyl-L-homocysteine + Precorrin 2 (R03194, EC 2.1.1.107). Catalysed by uroporphyrin-III C-methyltransferase / precorrin-2 dehydrogenase / sirohydrochlorin ferrochelatase: cysG (Pfl01_3581); uroporphyrin-III C-methyltransferase: Pfl01_1778; uroporphyrin-III C-methyltransferase: Pfl01_5485.
Step 7: Precorrin 2 <=> Sirohydrochlorin. Precorrin 2 + NAD+ <=> Sirohydrochlorin + NADH + H+ (R03947, EC 1.3.1.76). Catalysed by uroporphyrin-III C-methyltransferase / precorrin-2 dehydrogenase / sirohydrochlorin ferrochelatase: cysG.
Step 8: Sirohydrochlorin <=> Siroheme. Siroheme + 2 H+ <=> Fe2+ + Sirohydrochlorin (R02864, EC 4.99.1.4). Catalysed by uroporphyrin-III C-methyltransferase / precorrin-2 dehydrogenase / sirohydrochlorin ferrochelatase: cysG.

Shikimate pathway, phosphoenolpyruvate + erythrose-4P => chorismate (module M00022, complete in this genome):
Step 1: Phosphoenolpyruvate + D-Erythrose 4-phosphate <=> 2-Dehydro-3-deoxy-D-arabino-heptonate 7-phosphate. Phosphoenolpyruvate + D-Erythrose 4-phosphate + H2O <=> 2-Dehydro-3-deoxy-D-arabino-heptonate 7-phosphate + Orthophosphate (R01826, EC 2.5.1.54). Catalysed by 3-deoxy-7-phosphoheptulonate synthase: aroF1 (Pfl01_3069), Pfl01_3990, aroF (Pfl01_4009).
Step 2: 2-Dehydro-3-deoxy-D-arabino-heptonate 7-phosphate <=> 3-Dehydroquinate. 2-Dehydro-3-deoxy-D-arabino-heptonate 7-phosphate <=> 3-Dehydroquinate + Orthophosphate (R03083, EC 4.2.3.4). Catalysed by 3-dehydroquinate synthase: Pfl01_0411.
Step 3: 3-Dehydroquinate <=> 3-Dehydroshikimate. 3-Dehydroquinate <=> 3-Dehydroshikimate + H2O (R03084, EC 4.2.1.10). Catalysed by 3-dehydroquinate dehydratase II: Pfl01_0620, aroQ2 (Pfl01_4902).
Step 4: 3-Dehydroshikimate <=> Shikimate. Shikimate + NADP+ <=> 3-Dehydroshikimate + NADPH + H+ (R02413, EC 1.1.1.25). Catalysed by shikimate dehydrogenase: Pfl01_0023.
Step 5: Shikimate <=> Shikimate 3-phosphate. ATP + Shikimate <=> ADP + Shikimate 3-phosphate (R02412, EC 2.7.1.71). Catalysed by shikimate kinase: Pfl01_0410.
Step 6: Shikimate 3-phosphate <=> 5-O-(1-Carboxyvinyl)-3-phosphoshikimate. Phosphoenolpyruvate + Shikimate 3-phosphate <=> Orthophosphate + 5-O-(1-Carboxyvinyl)-3-phosphoshikimate (R03460, EC 2.5.1.19). Catalysed by cyclohexadieny/prephenate dehydrogenase / 3-phosphoshikimate 1-carboxyvinyltransferase: Pfl01_4074.
Step 7: 5-O-(1-Carboxyvinyl)-3-phosphoshikimate <=> Chorismate. 5-O-(1-Carboxyvinyl)-3-phosphoshikimate <=> Chorismate + Orthophosphate (R01714, EC 4.2.3.5). Catalysed by chorismate synthase: Pfl01_1722.

Tryptophan biosynthesis, chorismate => tryptophan (module M00023, complete in this genome):
Step 1: Chorismate <=> Anthranilate. Chorismate + Ammonia <=> Anthranilate + Pyruvate + H2O (R00985, EC 4.1.3.27). Catalysed by anthranilate synthase component I: trpE (Pfl01_5118); anthranilate synthase component II: pabA (Pfl01_5115). Alternatively: Chorismate + L-Glutamine <=> Anthranilate + Pyruvate + L-Glutamate (R00986, EC 4.1.3.27). Catalysed by anthranilate synthase component I: trpE; anthranilate synthase component II: pabA.
Step 2: Anthranilate <=> N-(5-Phospho-D-ribosyl)anthranilate. N-(5-Phospho-D-ribosyl)anthranilate + Diphosphate <=> Anthranilate + 5-Phospho-alpha-D-ribose 1-diphosphate (R01073, EC 2.4.2.18). Catalysed by anthranilate phosphoribosyltransferase: trpD (Pfl01_5114).
Step 3: N-(5-Phospho-D-ribosyl)anthranilate <=> 1-(2-Carboxyphenylamino)-1-deoxy-D-ribulose 5-phosphate (R03509, EC 5.3.1.24). Catalysed by phosphoribosylanthranilate isomerase: trpF (Pfl01_1897).
Step 4: 1-(2-Carboxyphenylamino)-1-deoxy-D-ribulose 5-phosphate <=> Indoleglycerol phosphate. 1-(2-Carboxyphenylamino)-1-deoxy-D-ribulose 5-phosphate <=> Indoleglycerol phosphate + CO2 + H2O (R03508, EC 4.1.1.48). Catalysed by indole-3-glycerol phosphate synthase: trpC (Pfl01_5113).
Step 5: Indoleglycerol phosphate <=> L-Tryptophan. L-Serine + Indoleglycerol phosphate <=> L-Tryptophan + D-Glyceraldehyde 3-phosphate + H2O (R02722, EC 4.2.1.20). Catalysed by tryptophan synthase alpha chain: Pfl01_0104; tryptophan synthase beta chain: Pfl01_0103.

Threonine biosynthesis, aspartate => homoserine => threonine (module M00018, complete in this genome):
Step 1: L-Aspartate <=> 4-Phospho-L-aspartate. ATP + L-Aspartate <=> ADP + 4-Phospho-L-aspartate (R00480, EC 2.7.2.4). Catalysed by aspartate kinase: ask (Pfl01_4274).
Step 2: 4-Phospho-L-aspartate <=> L-Aspartate 4-semialdehyde. L-Aspartate 4-semialdehyde + Orthophosphate + NADP+ <=> 4-Phospho-L-aspartate + NADPH + H+ (R02291, EC 1.2.1.11). Catalysed by aspartate-semialdehyde dehydrogenase: Pfl01_1893.
Step 3: L-Aspartate 4-semialdehyde <=> L-Homoserine. L-Homoserine + NAD+ <=> L-Aspartate 4-semialdehyde + NADH + H+ (R01773, EC 1.1.1.3). Catalysed by homoserine dehydrogenase: Pfl01_1027. Alternatively: L-Homoserine + NADP+ <=> L-Aspartate 4-semialdehyde + NADPH + H+ (R01775, EC 1.1.1.3). Catalysed by homoserine dehydrogenase: Pfl01_1027.
Step 4: L-Homoserine <=> O-Phospho-L-homoserine. ATP + L-Homoserine <=> ADP + O-Phospho-L-homoserine (R01771, EC 2.7.1.39). Catalysed by phosphoserine / homoserine phosphotransferase: Pfl01_1758; homoserine kinase type II: thrB (Pfl01_0058).
Step 5: O-Phospho-L-homoserine <=> L-Threonine. O-Phospho-L-homoserine + H2O <=> L-Threonine + Orthophosphate (R01466, EC 4.2.3.1). Catalysed by threonine synthase: Pfl01_1028, thrC (Pfl01_2313).

Leucine biosynthesis, 2-oxoisovalerate => 2-oxoisocaproate (module M00432, complete in this genome):
Step 1: 3-Methyl-2-oxobutanoic acid + Acetyl-CoA <=> alpha-Isopropylmalate. alpha-Isopropylmalate + CoA <=> Acetyl-CoA + 3-Methyl-2-oxobutanoic acid + H2O (R01213, EC 2.3.3.13). Catalysed by 2-isopropylmalate synthase: leuA2 (Pfl01_4594).
Step 2: alpha-Isopropylmalate <=> (2R,3S)-3-Isopropylmalate. alpha-Isopropylmalate <=> 2-Isopropylmaleate + H2O (R03968, EC 4.2.1.33). Catalysed by 3-isopropylmalate/(R)-2-methylmalate dehydratase large subunit: Pfl01_1889, Pfl01_2360; 3-isopropylmalate/(R)-2-methylmalate dehydratase small subunit: Pfl01_1890, Pfl01_2359. Then: (2R,3S)-3-Isopropylmalate <=> 2-Isopropylmaleate + H2O (R04001, EC 4.2.1.33). Catalysed by 3-isopropylmalate/(R)-2-methylmalate dehydratase large subunit: Pfl01_1889, Pfl01_2360; 3-isopropylmalate/(R)-2-methylmalate dehydratase small subunit: Pfl01_1890, Pfl01_2359.
Step 3: (2R,3S)-3-Isopropylmalate => 4-Methyl-2-oxopentanoate. (2R,3S)-3-Isopropylmalate + NAD+ <=> (2S)-2-Isopropyl-3-oxosuccinate + NADH + H+ (R04426, EC 1.1.1.85). Catalysed by 3-isopropylmalate dehydrogenase: Pfl01_1892. Then: 4-Methyl-2-oxopentanoate + CO2 <=> (2S)-2-Isopropyl-3-oxosuccinate (R01652). Non-enzymatic.

dTDP-L-Rha biosynthesis, Glc-1P => dTDP-L-Rha (module M00793, complete in this genome):
Step 1: D-Glucose 1-phosphate <=> dTDP-glucose. dTTP + D-Glucose 1-phosphate <=> Diphosphate + dTDP-glucose (R02328, EC 2.7.7.24). Catalysed by glucose-1-phosphate thymidylyltransferase: rmlA (Pfl01_0702), rffH (Pfl01_4056).
Step 2: dTDP-glucose <=> dTDP-4-oxo-6-deoxy-D-glucose. dTDP-glucose <=> dTDP-4-oxo-6-deoxy-D-glucose + H2O (R06513, EC 4.2.1.46). Catalysed by dTDP-glucose 4,6-dehydratase: rffG (Pfl01_0701), rfbB (Pfl01_4058).
Step 3: dTDP-4-oxo-6-deoxy-D-glucose <=> dTDP-4-dehydro-beta-L-rhamnose (R06514, EC 5.1.3.13). Catalysed by dTDP-4-dehydrorhamnose 3,5-epimerase: rmlC (Pfl01_0289), Pfl01_1512.
Step 4: dTDP-4-dehydro-beta-L-rhamnose <=> dTDP-L-rhamnose. dTDP-L-rhamnose + NADP+ <=> dTDP-4-dehydro-beta-L-rhamnose + NADPH + H+ (R02777, EC 1.1.1.133). Catalysed by dTDP-4-dehydrorhamnose reductase: rfbD (Pfl01_4057), Pfl01_5031.

Phenylalanine biosynthesis, chorismate => phenylpyruvate => phenylalanine (module M00024, complete in this genome):
Step 1: Chorismate <=> Prephenate (R01715, EC 5.4.99.5). Catalysed by chorismate mutase: Pfl01_3544; chorismate mutase / prephenate dehydratase: pheA (Pfl01_4076).
Step 2: Prephenate <=> Phenylpyruvate. Prephenate <=> Phenylpyruvate + H2O + CO2 (R01373, EC 4.2.1.51, 4.2.1.91). Catalysed by cyclohexadienyl dehydratase: pheC (Pfl01_3814); chorismate mutase / prephenate dehydratase: pheA.
Step 3: Phenylpyruvate <=> L-Phenylalanine. L-Phenylalanine + 2-Oxoglutarate <=> Phenylpyruvate + L-Glutamate (R00694, EC 2.6.1.1, 2.6.1.57, 2.6.1.9). Catalysed by aspartate aminotransferase: Pfl01_1497; histidinol-phosphate aminotransferase: Pfl01_0872, hisC1; aromatic-amino-acid transaminase: Pfl01_1874.

Tyrosine biosynthesis, chorismate => arogenate => tyrosine (module M00040, complete in this genome):
Step 1: Chorismate <=> Prephenate. Reaction R01715 (Pfl01_3544, pheA), as in step 1 of module M00024.
Step 2: Prephenate <=> L-Arogenate. Oxaloacetate + L-Arogenate <=> L-Aspartate + Prephenate (R01731, EC 2.6.1.57). Catalysed by aromatic-amino-acid transaminase: Pfl01_1874.
Step 3: L-Arogenate <=> L-Tyrosine. L-Arogenate + NAD+ <=> L-Tyrosine + CO2 + NADH + H+ (R00732, EC 1.3.1.43). Catalysed by cyclohexadieny/prephenate dehydrogenase / 3-phosphoshikimate 1-carboxyvinyltransferase: Pfl01_4074.

Cysteine biosynthesis, serine => cysteine (module M00021, complete in this genome):
Step 1: L-Serine <=> O-Acetyl-L-serine. L-Serine + Acetyl-CoA <=> O-Acetyl-L-serine + CoA (R00586, EC 2.3.1.30). Catalysed by serine O-acetyltransferase: Pfl01_0246, Pfl01_4614.
Step 2: O-Acetyl-L-serine + Hydrogen sulfide <=> L-Cysteine. O-Acetyl-L-serine + Hydrogen sulfide <=> L-Cysteine + Acetate (R00897, EC 2.5.1.47). Catalysed by cysteine synthase: Pfl01_1235, Pfl01_1413.

C5 isoprenoid biosynthesis, non-mevalonate pathway (module M00096, partly present):
Step 1: D-Glyceraldehyde 3-phosphate + Pyruvate <=> 1-Deoxy-D-xylulose 5-phosphate. Pyruvate + D-Glyceraldehyde 3-phosphate <=> 1-Deoxy-D-xylulose 5-phosphate + CO2 (R05636, EC 2.2.1.7). Catalysed by 1-deoxy-D-xylulose-5-phosphate synthase: dxs (Pfl01_5007).
Step 2: 1-Deoxy-D-xylulose 5-phosphate <=> 2-C-Methyl-D-erythritol 4-phosphate. 2-C-Methyl-D-erythritol 4-phosphate + NADP+ <=> 1-Deoxy-D-xylulose 5-phosphate + NADPH + H+ (R05688, EC 1.1.1.267). Catalysed by 1-deoxy-D-xylulose-5-phosphate reductoisomerase: Pfl01_1107.
Step 3: 2-C-Methyl-D-erythritol 4-phosphate <=> 4-(Cytidine 5'-diphospho)-2-C-methyl-D-erythritol. 2-C-Methyl-D-erythritol 4-phosphate + CTP <=> 4-(Cytidine 5'-diphospho)-2-C-methyl-D-erythritol + Diphosphate (R05633, EC 2.7.7.60). Catalysed by 2-C-methyl-D-erythritol 4-phosphate cytidylyltransferase: Pfl01_1123.
Step 4: 4-(Cytidine 5'-diphospho)-2-C-methyl-D-erythritol <=> 2-Phospho-4-(cytidine 5'-diphospho)-2-C-methyl-D-erythritol. 4-(Cytidine 5'-diphospho)-2-C-methyl-D-erythritol + ATP <=> 2-Phospho-4-(cytidine 5'-diphospho)-2-C-methyl-D-erythritol + ADP (R05634, EC 2.7.1.148). Catalysed by 4-diphosphocytidyl-2-C-methyl-D-erythritol kinase: ipk (Pfl01_4752).
Step 5: 2-Phospho-4-(cytidine 5'-diphospho)-2-C-methyl-D-erythritol <=> 2-C-Methyl-D-erythritol 2,4-cyclodiphosphate. 2-Phospho-4-(cytidine 5'-diphospho)-2-C-methyl-D-erythritol <=> 2-C-Methyl-D-erythritol 2,4-cyclodiphosphate + CMP (R05637, EC 4.6.1.12). Catalysed by 2-C-methyl-D-erythritol 2,4-cyclodiphosphate synthase: Pfl01_1127.
Step 6: 2-C-Methyl-D-erythritol 2,4-cyclodiphosphate <=> 1-Hydroxy-2-methyl-2-butenyl 4-diphosphate. 2-C-Methyl-D-erythritol 2,4-cyclodiphosphate + 2 Reduced ferredoxin <=> 1-Hydroxy-2-methyl-2-butenyl 4-diphosphate + H2O + 2 Oxidized ferredoxin (R08689, EC 1.17.7.1). Catalysed by (E)-4-hydroxy-3-methylbut-2-enyl-diphosphate synthase: ispG (Pfl01_4601). Alternatively: 1-Hydroxy-2-methyl-2-butenyl 4-diphosphate + H2O + Oxidized flavodoxin <=> 2-C-Methyl-D-erythritol 2,4-cyclodiphosphate + Reduced flavodoxin (R10859, EC 1.17.7.3). Catalysed by (E)-4-hydroxy-3-methylbut-2-enyl-diphosphate synthase: ispG.
Step 7: 1-Hydroxy-2-methyl-2-butenyl 4-diphosphate <=> Isopentenyl diphosphate. 1-Hydroxy-2-methyl-2-butenyl 4-diphosphate + 2 Reduced ferredoxin + 2 H+ <=> Isopentenyl diphosphate + 2 Oxidized ferredoxin + H2O (R05884, EC 1.17.7.4). Catalysed by 4-hydroxy-3-methylbut-2-en-1-yl diphosphate reductase: ispH (Pfl01_4849).
Step 8: Isopentenyl diphosphate <=> Dimethylallyl diphosphate. Reaction R01123. No gene is listed for this step.

Lysine biosynthesis, DAP aminotransferase pathway, aspartate => lysine (module M00527, partly present):
Step 1: L-Aspartate <=> 4-Phospho-L-aspartate. Reaction R00480 (ask), as in step 1 of module M00018.
Step 2: 4-Phospho-L-aspartate <=> L-Aspartate 4-semialdehyde. Reaction R02291 (Pfl01_1893), as in step 2 of module M00018.
Step 3: L-Aspartate 4-semialdehyde <=> (2S,4S)-4-Hydroxy-2,3,4,5-tetrahydrodipicolinate. L-Aspartate 4-semialdehyde + Pyruvate <=> (2S,4S)-4-Hydroxy-2,3,4,5-tetrahydrodipicolinate + H2O (R10147, EC 4.3.3.7). Catalysed by 4-hydroxy-tetrahydrodipicolinate synthase: Pfl01_1307, Pfl01_1371.
Step 4: (2S,4S)-4-Hydroxy-2,3,4,5-tetrahydrodipicolinate <=> 2,3,4,5-Tetrahydrodipicolinate. 2,3,4,5-Tetrahydrodipicolinate + NAD+ + H2O <=> (2S,4S)-4-Hydroxy-2,3,4,5-tetrahydrodipicolinate + NADH + H+ (R04198, EC 1.17.1.8). Catalysed by 4-hydroxy-tetrahydrodipicolinate reductase: Pfl01_0765. Alternatively: 2,3,4,5-Tetrahydrodipicolinate + NADP+ + H2O <=> (2S,4S)-4-Hydroxy-2,3,4,5-tetrahydrodipicolinate + NADPH + H+ (R04199, EC 1.17.1.8). Catalysed by 4-hydroxy-tetrahydrodipicolinate reductase: Pfl01_0765.
Step 5: 2,3,4,5-Tetrahydrodipicolinate <=> LL-2,6-Diaminoheptanedioate. Reaction R07613. No gene is listed for this step.
Step 6: LL-2,6-Diaminoheptanedioate <=> meso-2,6-Diaminoheptanedioate (R02735, EC 5.1.1.7). Catalysed by diaminopimelate epimerase: Pfl01_3781, dapF (Pfl01_5499).
Step 7: meso-2,6-Diaminoheptanedioate <=> L-Lysine. meso-2,6-Diaminoheptanedioate <=> L-Lysine + CO2 (R00451, EC 4.1.1.20). Catalysed by diaminopimelate decarboxylase: lysA (Pfl01_5498).

Glyoxylate cycle (module M00012, partly present):
Step 1: Acetyl-CoA + Oxaloacetate <=> Citrate. Citrate + CoA <=> Acetyl-CoA + H2O + Oxaloacetate (R00351, EC 2.3.3.1, 2.3.3.5). Catalysed by citrate synthase: Pfl01_1609; 2-methylcitrate synthase: Pfl01_1765.
Step 2: Citrate <=> cis-Aconitate. Citrate <=> cis-Aconitate + H2O (R01325, EC 4.2.1.3). Catalysed by aconitate hydratase: acnA (Pfl01_3890); aconitate hydratase 2 / 2-methylisocitrate dehydratase: Pfl01_3395.
Step 3: cis-Aconitate <=> Isocitrate. Isocitrate <=> cis-Aconitate + H2O (R01900, EC 4.2.1.3). Catalysed by aconitate hydratase: acnA; aconitate hydratase 2 / 2-methylisocitrate dehydratase: Pfl01_3395.
Step 4: Isocitrate <=> Glyoxylate. Isocitrate <=> Succinate + Glyoxylate (R00479, EC 4.1.3.1). Catalysed by isocitrate/methylisocitrate lyase: aceA (Pfl01_3602).
Step 5: Acetyl-CoA + Glyoxylate <=> (S)-Malate. (S)-Malate + CoA <=> Acetyl-CoA + H2O + Glyoxylate (R00472, EC 2.3.3.9). Catalysed by malate synthase: glcB (Pfl01_5183).
Step 6: (S)-Malate <=> Oxaloacetate. Reaction R00342. No gene is listed for this step.
